One subsystem of HS (PaulineGHG/aucomana), a genome-scale metabolic model of an organism or community that the file does not name: 4 reactions and 6 genes.

1. sn-Glycerol-3-phosphate:NAD+ 2-oxidoreductase
   glycerone phosphate + NAD(P)H + H+ -> sn-glycerol 3-phosphate + NAD(P)+  (cytosol)
   Genes: EcHS_A3820

2. glycerol-3-phosphate acyltransferase
   an acyl-[acyl-carrier protein] + sn-glycerol 3-phosphate -> a 1-acyl-sn-glycerol 3-phosphate + a soluble [acyl-carrier protein]  (cytosol)
   Genes: EcHS_A4281

3. 1-acyl-sn-glycerol-3-phosphate acyltransferase
   an acyl-[acyl-carrier protein] + a 1-acyl-sn-glycerol 3-phosphate -> a 1,2-diacyl-sn-glycerol 3-phosphate + a soluble [acyl-carrier protein]  (cytosol)
   Genes: (EcHS_A3196) or (EcHS_A4086)

4. phosphatidate cytidylyltransferase
   H+ + CTP + a 1,2-diacyl-sn-glycerol 3-phosphate -> a CDP-diacylglycerol + diphosphate  (cytosol)
   Genes: (EcHS_A1492) or (EcHS_A0177)

Subsystem: CDP-diacylglycerol biosynthesis II